mbry_drift_model_from_modelseed (xinlia/BuildGEM): Terpenoid backbone biosynthesis
Organism: Methylocystis bryophila
7 reactions and 5 genes.
The model file names no subsystems; reactions are grouped by the subsystem or pathway that their identifiers have in BiGG, VMH, KEGG or MetaCyc, so a group may be only a fragment of its pathway.

1. 1-Deoxy-D-xylulose-5-phosphate isomeroreductase, EC 1.1.1.267
   NADP + 2-C-methyl-D-erythritol4-phosphate <=> NADPH + H+ + 1-deoxy-D-xylulose5-phosphate  (cytosol)
   Genes: BDV39367.1

2. 1-hydroxy-2-methyl-2-(E)-butenyl 4-diphosphate reductase (dmpp), EC 1.17.1.2
   NADH + H+ + 1-Hydroxy-2-methyl-2-butenyl 4-diphosphate => H2O + NAD + DMAPP  (cytosol)
   Genes: BDV40613.1

3. CTP: 2-C-Methyl-D-erythritol 4-phosphate cytidylyltransferase, EC 2.7.7.60
   CTP + 2-C-methyl-D-erythritol4-phosphate => PPi + 4--cytidine5-diphospho-2-C-methyl-D-erythritol  (cytosol)
   Genes: BDV39530.1

4. ATP:4-(Cytidine 5'-diphospho)-2-C-methyl-D-erythritol 2-phosphotransferase, EC 2.7.1.148
   ATP + 4--cytidine5-diphospho-2-C-methyl-D-erythritol => ADP + H+ + 2-phospho-4--cytidine5-diphospho-2-C-methyl-D-erythritol  (cytosol)
   Genes: BDV38279.1

5. 2-Phospho-4-(cytidine 5'-diphospho)-2-C-methyl-D-erythritol CMP-lyase (cyclizing), EC 4.6.1.12
   2-phospho-4--cytidine5-diphospho-2-C-methyl-D-erythritol <=> CMP + 2-C-methyl-D-erythritol2-4-cyclodiphosphate  (cytosol)
   Genes: BDV39530.1

6. isopentenyl-diphosphate:NAD(P)+ oxidoreductase, EC 1.17.1.2
   NADPH + H+ + 1-Hydroxy-2-methyl-2-butenyl 4-diphosphate => H2O + NADP + Isopentenyldiphosphate  (cytosol)
   Genes: BDV40613.1

7. Geranyl-diphosphate:isopentenyl-diphosphate geranyltrans-transferase, EC 2.5.1.10
   Isopentenyldiphosphate + Geranyldiphosphate => PPi + H+ + Farnesyldiphosphate  (cytosol)
   Genes: BDV40196.1